superpathway of carotenoid biosynthesis in plants in an organism or community that the file does not name
Subsystem of Model Exported from COBRA Toolbox (duartetorreserick/Genome-scale_metabolic_reconstruction), a genome-scale metabolic model of an organism or community that the file does not name. It holds 4 reactions and 6 genes.
The model file names no subsystems; reactions are grouped by the subsystem or pathway that their identifiers have in BiGG, VMH, KEGG or MetaCyc, so a group may be only a fragment of its pathway.

1. zeaxanthin,NADH:oxygen oxidoreductase
   2 H+ + oxygen + antheraxanthin + 2 a reduced ferredoxin [iron-sulfur] cluster => H2O + violaxanthin + 2 an oxidized ferredoxin [iron-sulfur] cluster  (cytosol)
   Genes: G_PHVUL.003G243800 or G_PHVUL.011G214600 or G_PHVUL.L004437 or G_PHVUL.002G018700

2. violaxanthin:ascorbate oxidoreductase
   H+ + violaxanthin + L-ascorbate => H2O + L-dehydro-ascorbate + antheraxanthin  (cytosol)
   Genes: G_PHVUL.006G108200 or G_PHVUL.002G265800

3. antheraxanthin:ascorbate oxidoreductase
   H+ + antheraxanthin + L-ascorbate => H2O + L-dehydro-ascorbate + zeaxanthin  (cytosol)
   Genes: G_PHVUL.006G108200 or G_PHVUL.002G265800

4. zeaxanthin,NADH:oxygen oxidoreductase
   2 H+ + oxygen + 2 a reduced ferredoxin [iron-sulfur] cluster + zeaxanthin => H2O + antheraxanthin + 2 an oxidized ferredoxin [iron-sulfur] cluster  (cytosol)
   Genes: G_PHVUL.003G243800 or G_PHVUL.011G214600 or G_PHVUL.L004437 or G_PHVUL.002G018700